One subsystem of RAW264_7_without metabolites (mabouelkheirdepauw/modelwithoutmetabolites), a genome-scale metabolic model of Mus musculus: 9 reactions and 23 genes.

1. Alcohol dehydrogenase (methanol), EC 1.1.1.244
   Methanol + NAD+ <=> Formaldehyde + H+ + NADH  (cytoplasm)
   Genes: (Adh7) or (S0001) or (Adh1 and S0001) or (Adh5) or (S0001) or (Adhfe1) or (S0001 and S0001) or (Ptgr3) or (S0001) or (S0001 and Adh1) or (Ptgr3) or (Adh4) or (Adh1)

2. Catalase A  peroxisomal, EC 1.11.1.21, 1.11.1.6
   2 Hydrogen peroxide => 2 H2O + O2  (peroxisome)
   Genes: Cat

3. Carboxylic acid dissociation
   CO2 + H2O <=> carbonic acid  (cytoplasm)
   Genes: (Ca3) or (Ca12) or (Ca13) or (Ca4) or (Ca7) or (Ca14) or (Ca7) or (Ca12) or (Ca1) or (Ca9) or (Ca2)

4. Carboxylic acid dissociation
   H+ + Bicarbonate <=> carbonic acid  (cytoplasm)

5. Carboxylic acid dissociation, mitochondrial
   H+ + Bicarbonate <=> carbonic acid  (mitochondrion)

6. Carboxylic acid dissociation
   CO2 + H2O <=> carbonic acid  (mitochondrion)
   Genes: (Ca5a) or (Ca5b)

7. Inorganic diphosphatase, endoplasmic reticulum, EC 3.6.1.1
   H2O + Diphosphate => H+ + 2 Phosphate  (endoplasmic_reticulum)
   Genes: (G6pc1) or (G6pc3) or (G6pc2)

8. Inorganic diphosphatase, nuclear, EC 3.6.1.1
   H2O + Diphosphate => H+ + 2 Phosphate  (nucleus)

9. Peroxidase (multiple substrates), EC 1.11.1.21, 1.11.1.6, 1.11.1.7
   Hydrogen peroxide + Methanol => Formaldehyde + 2 H2O  (lysosome)
   Genes: Mpo

Subsystem: Miscellaneous